Sphingolipid metabolism in Gardnerella vaginalis
Subsystem of 2702.105 (emmamglass/Gardnerella_Pangenome), a genome-scale metabolic model of Gardnerella vaginalis. It holds 3 reactions and 6 genes.
The model file names no subsystems; reactions are grouped by the subsystem or pathway that their identifiers have in BiGG, VMH, KEGG or MetaCyc, so a group may be only a fragment of its pathway.
Identifiers like alus:STSP2_02529 are KEGG genes, often of other species, which seem to stand in for this genome's matching genes.

1. R06099 (rxn15402_c), EC 3.2.1.23
   LacCer + H2O ⇌ alpha-D-Galactose + Glucocerebroside  (cytosol)
   Genes: alus:STSP2_02529 or lrs:PX52LOC_03356 or bbp:BBPR_0482 or gvg:HMPREF0421_20100

2. Sulfatide sulfohydrolase (rxn06798_c), EC 3.1.6.1, 3.1.6.8
   Sulfatide + H2O ⇌ Sulfate + Cerebroside + H+  (cytosol)
   Genes: vir:X953_15095

3. Acylneuraminyl hydrolase (rxn15443_c), EC 3.2.1.18
   5-acetamido-3,5-dideoxy-D-glycero-beta-D-galacto-non-2-ulopyranosonate + Cerebroside ⇌ GM4 + H2O  (cytosol)
   Genes: gvg:HMPREF0421_20186